Peptide metabolism in Escherichia coli DEC6E
Subsystem of AGORA2 Escherichia coli DEC6E, a genome-scale metabolic model of Escherichia coli DEC6E, version 2.01. It holds 18 reactions and 10 genes.

reaction | equation | compartment | EC | gene rule | PMID
Hydrolysis of L-alanyl-L-aspartate | L-alanyl-L-aspartate + Water <-> L-alanine + L-aspartate | cytosol | 3.4.11.23 | (WP_001018194.1 or BB92_RS22215) or BB92_RS01010 or BB92_RS10445 or BB92_RS18490 or BB92_RS21655 or BB92_RS19150 or (WP_000133592.1 or BB92_RS09795) or (BB92_RS01320 or BB92_RS19150) | -
Hydrolysis of L-alanyl-L-glutamine | L-alanyl-L-glutamine + Water <-> L-alanine + L-glutamine | cytosol | 3.4.11.23 | (BB92_RS22215 or WP_001018194.1) or BB92_RS01010 or BB92_RS10445 or BB92_RS18490 or BB92_RS21655 or BB92_RS19150 or (WP_000133592.1 or BB92_RS09795) or (BB92_RS01320 or BB92_RS19150) | -
Hydrolysis of L-alanyl-L-glutamate | L-alanyl-L-glutamate + Water <-> L-alanine + L-glutamate | cytosol | 3.4.11.23 | (WP_001018194.1 or BB92_RS22215) or BB92_RS01010 or BB92_RS10445 or BB92_RS18490 or BB92_RS21655 or BB92_RS19150 or (BB92_RS09795 or WP_000133592.1) or (BB92_RS19150 or BB92_RS01320) | -
Hydrolysis of L-alanylglycine | L-alanylglycine + Water <-> L-alanine + Glycine | cytosol | 3.4.11.23 | (WP_001018194.1 or BB92_RS22215) or BB92_RS01010 or BB92_RS10445 or BB92_RS18490 or BB92_RS21655 or BB92_RS19150 or (BB92_RS09795 or WP_000133592.1) or (BB92_RS01320 or BB92_RS19150) | -
Hydrolysis of L-alanyl-L-histidine | L-alanyl-L-histidine + Water <-> L-alanine + L-histidine | cytosol | 3.4.11.23 | (BB92_RS22215 or WP_001018194.1) or BB92_RS01010 or BB92_RS10445 or BB92_RS18490 or BB92_RS21655 or BB92_RS19150 or (BB92_RS09795 or WP_000133592.1) or (BB92_RS01320 or BB92_RS19150) | -
Hydrolysis of L-alanyl-L-leucine | L-alanyl-L-leucine + Water <-> L-alanine + L-leucine | cytosol | 3.4.11.23 | (WP_001018194.1 or BB92_RS22215) or BB92_RS01010 or BB92_RS10445 or BB92_RS18490 or BB92_RS21655 or BB92_RS19150 or (BB92_RS09795 or WP_000133592.1) or (BB92_RS01320 or BB92_RS19150) | -
Hydrolysis of L-alanyl-L-threonine | L-alanyl-L-threonine + Water <-> L-alanine + L-threonine | cytosol | 3.4.11.23 | (WP_001018194.1 or BB92_RS22215) or BB92_RS01010 or BB92_RS10445 or BB92_RS18490 or BB92_RS21655 or BB92_RS19150 or (BB92_RS09795 or WP_000133592.1) or (BB92_RS01320 or BB92_RS19150) | -
Hydrolysis of L-methionyl-L-alanine | Water + L-methionyl-L-alanine <-> L-alanine + L-methionine | cytosol | 3.4.11.23 | (WP_001018194.1 or BB92_RS22215) or BB92_RS01010 or BB92_RS10445 or BB92_RS18490 or BB92_RS21655 or BB92_RS19150 or (WP_000133592.1 or BB92_RS09795) or (BB92_RS19150 or BB92_RS01320) | -
Hydrolysis of Glycyl-L-methionine | Glycyl-L-methionine + Water <-> Glycine + L-methionine | cytosol | 3.4.11.23 | (WP_001018194.1 or BB92_RS22215) or BB92_RS01010 or BB92_RS10445 or BB92_RS18490 or BB92_RS21655 or BB92_RS19150 or (WP_000133592.1 or BB92_RS09795) or (BB92_RS01320 or BB92_RS19150) | -
Hydrolysis of Glycyl-L-asparagine | Glycyl-L-asparagine + Water <-> L-asparagine + Glycine | cytosol | 3.4.11.23 | (BB92_RS22215 or WP_001018194.1) or BB92_RS01010 or BB92_RS10445 or BB92_RS18490 or BB92_RS21655 or BB92_RS19150 or (BB92_RS09795 or WP_000133592.1) or (BB92_RS01320 or BB92_RS19150) | -
Hydrolysis of Glycyl-L-aspartate | Glycyl-L-aspartate + Water <-> L-aspartate + Glycine | cytosol | 3.4.11.23 | (WP_001018194.1 or BB92_RS22215) or BB92_RS01010 or BB92_RS10445 or BB92_RS18490 or BB92_RS21655 or BB92_RS19150 or (BB92_RS09795 or WP_000133592.1) or (BB92_RS19150 or BB92_RS01320) | -
Hydrolysis of Glycyl-L-glutamine | Glycyl-L-glutamine + Water <-> L-glutamine + Glycine | cytosol | 3.4.11.23 | (BB92_RS22215 or WP_001018194.1) or BB92_RS01010 or BB92_RS10445 or BB92_RS18490 or BB92_RS21655 or BB92_RS19150 or (BB92_RS09795 or WP_000133592.1) or (BB92_RS01320 or BB92_RS19150) | -
Hydrolysis of Glycyl-L-glutamate | Glycyl-L-glutamate + Water <-> L-glutamate + Glycine | cytosol | 3.4.11.23 | (WP_001018194.1 or BB92_RS22215) or BB92_RS01010 or BB92_RS10445 or BB92_RS18490 or BB92_RS21655 or BB92_RS19150 or (WP_000133592.1 or BB92_RS09795) or (BB92_RS19150 or BB92_RS01320) | -
Hydrolysis of Glycylleucine | Glycylleucine + Water <-> Glycine + L-leucine | cytosol | 3.4.11.2 | (WP_001018194.1 or BB92_RS22215) or BB92_RS01010 or BB92_RS10445 or BB92_RS18490 or BB92_RS21655 or BB92_RS19150 or (WP_000133592.1 or BB92_RS09795) or (BB92_RS01320 or BB92_RS19150) | -
Hydrolysis of Glycylphenylalanine | Glycylphenylalanine + Water <-> Glycine + L-phenylalanine | cytosol | 3.4.11.2 | (WP_001018194.1 or BB92_RS22215) or BB92_RS01010 or BB92_RS10445 or BB92_RS18490 or BB92_RS21655 or BB92_RS19150 or (WP_000133592.1 or BB92_RS09795) or (BB92_RS01320 or BB92_RS19150) | -
Hydrolysis of Prolylglycine | Glycylproline + Water <-> Glycine + L-proline | cytosol | 3.4.13.18 | (WP_001018194.1 or BB92_RS22215) or BB92_RS01010 or BB92_RS10445 or BB92_RS18490 or BB92_RS21655 or BB92_RS19150 or (WP_000133592.1 or BB92_RS09795) or (BB92_RS01320 or BB92_RS19150) | -
Hydrolysis of Glycyl-L-tyrosine | Glycyl-L-tyrosine + Water <-> Glycine + L-tyrosine | cytosol | 3.4.11.23 | (WP_001018194.1 or BB92_RS22215) or BB92_RS01010 or BB92_RS10445 or BB92_RS18490 or BB92_RS21655 or BB92_RS19150 or (BB92_RS09795 or WP_000133592.1) or (BB92_RS19150 or BB92_RS01320) | -
Gly-Cys aminopeptidase | Gly-Cys + Water -> L-cysteine + Glycine | cytosol | - | (BB92_RS22215 or WP_001018194.1) or BB92_RS01010 or BB92_RS10445 or BB92_RS18490 or BB92_RS21655 or BB92_RS19150 or (WP_000133592.1 or BB92_RS09795) or (BB92_RS19150 or BB92_RS01320) | -